One subsystem of Shigella dysenteriae Sd197 (cnapy-org/metabolic-pathway-maps), a genome-scale metabolic model of Shigella dysenteriae Sd197: 49 reactions and 71 genes.

1. ATP synthase (four protons for one ATP) (periplasm), EC 3.6.3.14
   ADP [cytosol] + 4 H+ [periplasm] + Phosphate [cytosol] <-> ATP [cytosol] + H2O [cytosol] + 3 H+ [cytosol]
   Genes: (atpA [SDY_4014] and atpD [SDY_4016] and atpC [SDY_4017] and atpG [SDY_4015] and atpH [SDY_4013] and atpE [SDY_4011] and atpF [SDY_4012] and atpB [SDY_4010] and atpI [SDY_4009]) or (atpB [SDY_4010] and atpF [SDY_4012] and atpE [SDY_4011] and atpH [SDY_4013] and atpG [SDY_4015] and atpC [SDY_4017] and atpD [SDY_4016] and atpA [SDY_4014])

2. Gamma-butyrobetainyl-CoA: carnitine CoA transferase, EC 2.8.3.21
   Gamma-butyrobetainyl-CoA + L-Carnitine <-> L-Carnitinyl-CoA + Gamma-butyrobetaine  (cytosol)
   Genes: caiB [SDY_0060]

3. Carnitine-CoA racemase, EC 5.1.1
   L-Carnitinyl-CoA <-> D-carnitinyl-CoA  (cytosol)
   Genes: caiD [SDY_0058]

4. Crotonobetainyl-CoA: carnitine CoA transferase, EC 2.8.3.21
   L-Carnitine + Crotonobetainyl-CoA <-> L-Carnitinyl-CoA + Crotonobetaine  (cytosol)
   Genes: caiB [SDY_0060]

5. Carnityl-CoA dehydratse, EC 4.2.1.149
   L-Carnitinyl-CoA <-> Crotonobetainyl-CoA + H2O  (cytosol)
   Genes: caiD [SDY_0058]

6. Crotonobetaine-CoA Ligase
   ATP + CoA + Crotonobetaine -> ADP + Crotonobetainyl-CoA + Phosphate  (cytosol)
   Genes: caiC [SDY_0059]

7. Carnitine-CoA Ligase
   ATP + CoA + L-Carnitine -> ADP + L-Carnitinyl-CoA + Phosphate  (cytosol)
   Genes: caiC [SDY_0059]

8. D-Carnitine-CoA Ligase
   ATP + CoA + D-Carnitine -> ADP + D-carnitinyl-CoA + Phosphate  (cytosol)
   Genes: caiC [SDY_0059]

9. Cytochrome oxidase bd (ubiquinol-8: 2 protons) (periplasm)
   2 H+ [cytosol] + 0.5 O2 [cytosol] + Ubiquinol-8 [cytosol] -> H2O [cytosol] + 2 H+ [periplasm] + Ubiquinone-8 [cytosol]
   Genes: appC [SDY_0953] and appB [SDY_0954]

10. Glycerol-3-phosphate dehydrogenase (ubiquinone-8)
   Glycerol 3-phosphate + Ubiquinone-8 -> Dihydroxyacetone phosphate + Ubiquinol-8  (cytosol)
   Genes: (glpB [SDY_2437] and glpA [SDY_2436] and glpC [SDY_2438]) or glpD [SDY_3649]

11. Glucose dehydrogenase (ubiquinone-8 as acceptor) (periplasm)
   D-Glucose [periplasm] + H2O [periplasm] + Ubiquinone-8 [cytosol] -> D-Gluconate [periplasm] + H+ [periplasm] + Ubiquinol-8 [cytosol]
   Genes: SDY_0837

12. Hydrogenase (ubiquinone-8: 2 protons) (periplasm)
   H2 [cytosol] + 2 H+ [cytosol] + Ubiquinone-8 [cytosol] -> 2 H+ [periplasm] + Ubiquinol-8 [cytosol]
   Genes: (hyaB [SDY_0948] and hyaA [SDY_0947] and hyaC [SDY_0949]) or (hybA [SDY_3077] and hybC [SDY_3079] and hybB [SDY_3078] and SDY_3076)

13. L-Lactate dehydrogenase (ubiquinone), EC 1.1.2.3
   L-Lactate + Ubiquinone-8 -> Pyruvate + Ubiquinol-8  (cytosol)
   Genes: lldD [SDY_4038]

14. Pyruvate oxidase
   H2O + Pyruvate + Ubiquinone-8 -> Acetate + CO2 + Ubiquinol-8  (cytosol)
   Genes: poxB [SDY_2392]

15. D-lactate dehydrogenase
   D-Lactate + Ubiquinone-8 -> Pyruvate + Ubiquinol-8  (cytosol)
   Genes: dld [SDY_2155]

16. NADH dehydrogenase (ubiquinone-8 & 3 protons) (periplasm), EC 1.6.5.3
   4 H+ [cytosol] + NADH [cytosol] + Ubiquinone-8 [cytosol] -> 3 H+ [periplasm] + NAD+ [cytosol] + Ubiquinol-8 [cytosol]
   Genes: nuoB [SDY_2483] and nuoE [SDY_2481] and nuoG [SDY_2479] and nuoI [SDY_2477] and nuoK [SDY_2475] and nuoM [SDY_2473] and nuoN [SDY_2472] and nuoL [SDY_2474] and nuoJ [SDY_2476] and nuoH [SDY_2478] and nuoF [SDY_2480] and nuoC [SDY_2482] and nuoA [SDY_2484]

17. NADH dehydrogenase (ubiquinone-8 )
   H+ + NADH + Ubiquinone-8 -> NAD+ + Ubiquinol-8  (cytosol)
   Genes: ndh [SDY_2041]

18. NADPH Quinone Reductase (Ubiquinone-8)
   H+ + NADPH + Ubiquinone-8 -> NADP+ + Ubiquinol-8  (cytosol)
   Genes: mdaB [SDY_3212]

19. NAD transhydrogenase, EC 1.6.1.1, 1.6.1.2, 1.6.1.3
   NAD+ + NADPH -> NADH + NADP+  (cytosol)
   Genes: udhA [SDY_3797] or (pntB [SDY_1551] and pntA [SDY_1550])

20. Nitrate reductase (Ubiquinol-8) (periplasm)
   2 H+ [cytosol] + Nitrate [cytosol] + Ubiquinol-8 [cytosol] -> H2O [cytosol] + 2 H+ [periplasm] + Nitrite [cytosol] + Ubiquinone-8 [cytosol]
   Genes: narJ [SDY_1281] and narG [SDY_1279] and narH [SDY_1280] and narI [SDY_1282]

21. Nitrite Reductase (NADH), EC 1.7.1.15, 1.7.1.4
   5 H+ + 3 NADH + Nitrite -> 2 H2O + 3 NAD+ + Ammonium  (cytosol)
   Genes: nirB [SDY_3527] and nirD [SDY_3528]

22. Polyphosphate kinase
   ATP + Diphosphate <-> ADP + Inorganic triphosphate  (cytosol)
   Genes: ppk [SDY_2690]

23. Polyphosphate kinase
   ATP + Phosphate <-> ADP + Diphosphate  (cytosol)
   Genes: ppk [SDY_2690]

24. Quinol monooxygenase (Ubiquinol-8)
   2 O2 + Ubiquinol-8 -> 2 H+ + 2 Superoxide anion + Ubiquinone-8  (cytosol)
   Genes: ygiN [SDY_3211]

25. Succinate dehydrogenase (irreversible)
   Ubiquinone-8 + Succinate -> Fumarate + Ubiquinol-8  (cytosol)
   Genes: sdhA [SDY_0661] and sdhC [SDY_0659] and sdhD [SDY_0660] and sdhB [SDY_0662]

26. NAD(P) transhydrogenase (periplasm), EC 1.6.1.1
   2 H+ [periplasm] + NADH [cytosol] + NADP+ [cytosol] -> 2 H+ [cytosol] + NAD+ [cytosol] + NADPH [cytosol]
   Genes: pntB [SDY_1551] and pntA [SDY_1550]

27. Thioredoxin reductase (NADPH), EC 1.6.4.5, 1.8.1.9
   H+ + NADPH + Oxidized thioredoxin -> NADP+ + Reduced thioredoxin  (cytosol)
   Genes: (trxA [SDY_3968] and trxB [SDY_2373]) or (trxB [SDY_2373] and trxC [SDY_2825])

28. Cytochrome oxidase bd (menaquinol-8: 2 protons) (periplasm)
   2 H+ [cytosol] + Menaquinol 8 [cytosol] + 0.5 O2 [cytosol] -> H2O [cytosol] + 2 H+ [periplasm] + Menaquinone 8 [cytosol]
   Genes: appC [SDY_0953] and appB [SDY_0954]

29. Glycerol-3-phosphate dehydrogenase (menaquinone-8)
   Glycerol 3-phosphate + Menaquinone 8 -> Dihydroxyacetone phosphate + Menaquinol 8  (cytosol)
   Genes: glpB [SDY_2437] and glpA [SDY_2436] and glpC [SDY_2438]

30. Dimethyl sulfoxide reductase (Menaquinol 8)
   Dimethyl sulfoxide + Menaquinol 8 -> Dimethyl sulfide + H2O + Menaquinone 8  (cytosol)
   Genes: (SDY_1567 and ynfE and ynfF and SDY_1566) or (SDY_1567 and dmsA [SDY_2367] and dmsC [SDY_2365])

31. Hydrogenase (menaquinone8: 2 protons) (periplasm)
   H2 [cytosol] + 2 H+ [cytosol] + Menaquinone 8 [cytosol] -> 2 H+ [periplasm] + Menaquinol 8 [cytosol]
   Genes: (hyaB [SDY_0948] and hyaA [SDY_0947] and hyaC [SDY_0949]) or (hybA [SDY_3077] and hybC [SDY_3079] and hybB [SDY_3078] and SDY_3076)

32. Dimethyl sulfoxide reductase (Menaquinol 8) (periplasm)
   Dimethyl sulfoxide [periplasm] + Menaquinol 8 [cytosol] -> Dimethyl sulfide [periplasm] + H2O [periplasm] + Menaquinone 8 [cytosol]
   Genes: (bisZ [SDY_1171] and t) or Y

33. L-Lactate dehydrogenase (menaquinone), EC 1.1.2.3
   L-Lactate + Menaquinone 8 -> Menaquinol 8 + Pyruvate  (cytosol)
   Genes: lldD [SDY_4038]

34. Nitrate reductase (Menaquinol-8) (periplasm)
   2 H+ [cytosol] + Menaquinol 8 [cytosol] + Nitrate [cytosol] -> H2O [cytosol] + 2 H+ [periplasm] + Menaquinone 8 [cytosol] + Nitrite [cytosol]
   Genes: narJ [SDY_1281] and narG [SDY_1279] and narH [SDY_1280] and narI [SDY_1282]

35. NADH dehydrogenase (menaquinone-8 & 0 protons)
   H+ + Menaquinone 8 + NADH -> Menaquinol 8 + NAD+  (cytosol)
   Genes: ndh [SDY_2041]

36. Quinol monooxygenase (menaquinol 8)
   Menaquinol 8 + 2 O2 -> 2 H+ + Menaquinone 8 + 2 Superoxide anion  (cytosol)
   Genes: ygiN [SDY_3211]

37. NADH dehydrogenase (menaquinone-8 & 3 protons) (periplasm), EC 1.6.5.3
   4 H+ [cytosol] + Menaquinone 8 [cytosol] + NADH [cytosol] -> 3 H+ [periplasm] + Menaquinol 8 [cytosol] + NAD+ [cytosol]
   Genes: nuoB [SDY_2483] and nuoE [SDY_2481] and nuoG [SDY_2479] and nuoI [SDY_2477] and nuoK [SDY_2475] and nuoM [SDY_2473] and nuoN [SDY_2472] and nuoL [SDY_2474] and nuoJ [SDY_2476] and nuoH [SDY_2478] and nuoF [SDY_2480] and nuoC [SDY_2482] and nuoA [SDY_2484]

38. Trimethylamine N-oxide reductase (menaquinol 8)
   H+ + Menaquinol 8 + Trimethylamine N-oxide -> H2O + Menaquinone 8 + Trimethylamine  (cytosol)
   Genes: (SDY_1567 and dmsA [SDY_2367] and dmsC [SDY_2365]) or (SDY_1567 and ynfE and ynfF and SDY_1566)

39. NADPH Quinone Reductase (Menaquinone-8)
   H+ + Menaquinone 8 + NADPH -> Menaquinol 8 + NADP+  (cytosol)
   Genes: mdaB [SDY_3212]

40. Trimethylamine N-oxide reductase (menaquinol 8) (periplasm)
   H+ [periplasm] + Menaquinol 8 [cytosol] + Trimethylamine N-oxide [periplasm] -> H2O [periplasm] + Menaquinone 8 [cytosol] + Trimethylamine [periplasm]
   Genes: (bisZ [SDY_1171] and t) or Y

41. Dimethyl sulfoxide reductase (Demethylmenaquinol 8)
   2-Demethylmenaquinol 8 + Dimethyl sulfoxide -> 2-Demethylmenaquinone 8 + Dimethyl sulfide + H2O  (cytosol)
   Genes: SDY_1567 and dmsA [SDY_2367] and dmsC [SDY_2365]

42. Glycerol-3-phosphate dehydrogenase (demethylmenaquinone-8), EC 1.1.99.5
   2-Demethylmenaquinone 8 + Glycerol 3-phosphate -> 2-Demethylmenaquinol 8 + Dihydroxyacetone phosphate  (cytosol)
   Genes: glpB [SDY_2437] and glpA [SDY_2436] and glpC [SDY_2438]

43. Dimethyl sulfoxide reductase (Demethylmenaquinol 8) (periplasm)
   2-Demethylmenaquinol 8 [cytosol] + Dimethyl sulfoxide [periplasm] -> 2-Demethylmenaquinone 8 [cytosol] + Dimethyl sulfide [periplasm] + H2O [periplasm]
   Genes: (bisZ [SDY_1171] and t) or Y

44. Hydrogenase (Demethylmenaquinone-8: 2 protons) (periplasm), EC 1.18.99.1
   2-Demethylmenaquinone 8 [cytosol] + H2 [cytosol] + 2 H+ [cytosol] -> 2-Demethylmenaquinol 8 [cytosol] + 2 H+ [periplasm]
   Genes: (hyaB [SDY_0948] and hyaA [SDY_0947] and hyaC [SDY_0949]) or (hybA [SDY_3077] and hybC [SDY_3079] and hybB [SDY_3078] and SDY_3076)

45. Trimethylamine N-oxide reductase (demethylmenaquinol 8)
   2-Demethylmenaquinol 8 + H+ + Trimethylamine N-oxide -> 2-Demethylmenaquinone 8 + H2O + Trimethylamine  (cytosol)
   Genes: SDY_1567 and dmsA [SDY_2367] and dmsC [SDY_2365]

46. NADH dehydrogenase (demethylmenaquinone-8 & 3 protons) (periplasm), EC 1.6.5.3
   2-Demethylmenaquinone 8 [cytosol] + 4 H+ [cytosol] + NADH [cytosol] -> 2-Demethylmenaquinol 8 [cytosol] + 3 H+ [periplasm] + NAD+ [cytosol]
   Genes: nuoB [SDY_2483] and nuoE [SDY_2481] and nuoG [SDY_2479] and nuoI [SDY_2477] and nuoK [SDY_2475] and nuoM [SDY_2473] and nuoN [SDY_2472] and nuoL [SDY_2474] and nuoJ [SDY_2476] and nuoH [SDY_2478] and nuoF [SDY_2480] and nuoC [SDY_2482] and nuoA [SDY_2484]

47. Trimethylamine N-oxide reductase (demethylmenaquinol 8) (periplasm)
   2-Demethylmenaquinol 8 [cytosol] + H+ [periplasm] + Trimethylamine N-oxide [periplasm] -> 2-Demethylmenaquinone 8 [cytosol] + H2O [periplasm] + Trimethylamine [periplasm]
   Genes: (bisZ [SDY_1171] and t) or Y

48. NADH dehydrogenase (demethylmenaquinone-8 & 0 protons)
   2-Demethylmenaquinone 8 + H+ + NADH -> 2-Demethylmenaquinol 8 + NAD+  (cytosol)
   Genes: ndh [SDY_2041]

49. NADPH Quinone Reductase (2-Demethylmenaquinone-8)
   2-Demethylmenaquinone 8 + H+ + NADPH -> 2-Demethylmenaquinol 8 + NADP+  (cytosol)
   Genes: mdaB [SDY_3212]

Genes: atpA, atpD, atpC, atpG, atpH, atpE, atpF, atpB, atpI, caiB, caiC, caiD, appC, appB, SDY_1567, ynfE, ynfF, SDY_1566, dmsA, dmsC, bisZ, t, Y, glpB, glpA, glpC, glpD, SDY_0837, hyaB, hyaA, hyaC, hybA, hybC, hybB, SDY_3076, lldD, dld, ndh, nuoB, nuoE, nuoG, nuoI, nuoK, nuoM, nuoN, nuoL, nuoJ, nuoH, nuoF, nuoC, nuoA, mdaB, udhA, pntB, pntA, narJ, narG, narH, narI, nirB, nirD, poxB, ppk, ygiN, sdhA, sdhC, sdhD, sdhB, trxA, trxB, trxC

Subsystem: Oxidative Phosphorylation